Model Exported from COBRA Toolbox (hongzhonglu/digital_cell_course): Reactions with no subsystem (part 6 of 15)
Organism: Saccharomyces cerevisiae S288C
3275 reactions and 699 genes.

reaction | equation | compartment | EC | gene rule | PMID
r_3216: PI 3,5-P2 phosphatase (1-16:0, 2-16:1), vacuolar membrane | H2O + 1-phosphatidyl-1D-myo-inositol 3,5-bisphosphate (1-16:0, 2-16:1) → phosphate + 2 H+ + 1-phosphatidyl-1D-myo-inositol 3-phosphate (1-16:0, 2-16:1) | vacuolar membrane | - | VAC14 [YLR386W] and FIG4 [YNL325C] | -
r_3217: PI 3,5-P2 phosphatase (1-16:1, 2-16:1), vacuolar membrane | H2O + 1-phosphatidyl-1D-myo-inositol 3,5-bisphosphate (1-16:1, 2-16:1) → phosphate + 2 H+ + 1-phosphatidyl-1D-myo-inositol 3-phosphate (1-16:1, 2-16:1) | vacuolar membrane | - | VAC14 [YLR386W] and FIG4 [YNL325C] | -
r_3218: PI 3,5-P2 phosphatase (1-18:0, 2-16:1), vacuolar membrane | H2O + 1-phosphatidyl-1D-myo-inositol 3,5-bisphosphate (1-18:0, 2-16:1) → phosphate + 2 H+ + 1-phosphatidyl-1D-myo-inositol 3-phosphate (1-18:0, 2-16:1) | vacuolar membrane | - | VAC14 [YLR386W] and FIG4 [YNL325C] | -
r_3219: PI 3,5-P2 phosphatase (1-18:1, 2-16:1), vacuolar membrane | H2O + 1-phosphatidyl-1D-myo-inositol 3,5-bisphosphate (1-18:1, 2-16:1) → phosphate + 2 H+ + 1-phosphatidyl-1D-myo-inositol 3-phosphate (1-18:1, 2-16:1) | vacuolar membrane | - | VAC14 [YLR386W] and FIG4 [YNL325C] | -
r_3220: PI 3,5-P2 phosphatase (1-16:0, 2-18:1), vacuolar membrane | H2O + 1-phosphatidyl-1D-myo-inositol 3,5-bisphosphate (1-16:0, 2-18:1) → phosphate + 2 H+ + 1-phosphatidyl-1D-myo-inositol 3-phosphate (1-16:0, 2-18:1) | vacuolar membrane | - | VAC14 [YLR386W] and FIG4 [YNL325C] | -
r_3221: PI 3,5-P2 phosphatase (1-16:1, 2-18:1), vacuolar membrane | H2O + 1-phosphatidyl-1D-myo-inositol 3,5-bisphosphate (1-16:1, 2-18:1) → phosphate + 2 H+ + 1-phosphatidyl-1D-myo-inositol 3-phosphate (1-16:1, 2-18:1) | vacuolar membrane | - | VAC14 [YLR386W] and FIG4 [YNL325C] | -
r_3222: PI 3,5-P2 phosphatase (1-18:0, 2-18:1), vacuolar membrane | H2O + 1-phosphatidyl-1D-myo-inositol 3,5-bisphosphate (1-18:0, 2-18:1) → phosphate + 2 H+ + 1-phosphatidyl-1D-myo-inositol 3-phosphate (1-18:0, 2-18:1) | vacuolar membrane | - | VAC14 [YLR386W] and FIG4 [YNL325C] | -
r_3223: PI 3,5-P2 phosphatase (1-18:1, 2-18:1), vacuolar membrane | H2O + 1-phosphatidyl-1D-myo-inositol 3,5-bisphosphate (1-18:1, 2-18:1) → phosphate + 2 H+ + 1-phosphatidyl-1D-myo-inositol 3-phosphate (1-18:1, 2-18:1) | vacuolar membrane | - | VAC14 [YLR386W] and FIG4 [YNL325C] | -
r_3267_1: TAG lipase (1-16:0, 2-16:1, 3-18:1), lipid particle | triglyceride (1-16:0, 2-16:1, 3-18:1) + H2O → oleate + H+ + diglyceride (1-16:0, 2-16:1) | lipid particle | - | LDH1 [YBR204C] | -
r_3267_2: TAG lipase (1-16:0, 2-16:1, 3-18:1), lipid particle | triglyceride (1-16:0, 2-16:1, 3-18:1) + H2O → oleate + H+ + diglyceride (1-16:0, 2-16:1) | lipid particle | - | TGL4 [YKR089C] | -
r_3267_3: TAG lipase (1-16:0, 2-16:1, 3-18:1), lipid particle | triglyceride (1-16:0, 2-16:1, 3-18:1) + H2O → oleate + H+ + diglyceride (1-16:0, 2-16:1) | lipid particle | - | TGL3 [YMR313C] | -
r_3267_4: TAG lipase (1-16:0, 2-16:1, 3-18:1), lipid particle | triglyceride (1-16:0, 2-16:1, 3-18:1) + H2O → oleate + H+ + diglyceride (1-16:0, 2-16:1) | lipid particle | - | TGL5 [YOR081C] | -
r_3268_1: TAG lipase (1-16:1, 2-16:1, 3-16:0), lipid particle | triglyceride (1-16:1, 2-16:1, 3-16:0) + H2O → palmitate + H+ + diglyceride (1-16:1, 2-16:1) | lipid particle | - | LDH1 [YBR204C] | -
r_3268_2: TAG lipase (1-16:1, 2-16:1, 3-16:0), lipid particle | triglyceride (1-16:1, 2-16:1, 3-16:0) + H2O → palmitate + H+ + diglyceride (1-16:1, 2-16:1) | lipid particle | - | TGL4 [YKR089C] | -
r_3268_3: TAG lipase (1-16:1, 2-16:1, 3-16:0), lipid particle | triglyceride (1-16:1, 2-16:1, 3-16:0) + H2O → palmitate + H+ + diglyceride (1-16:1, 2-16:1) | lipid particle | - | TGL3 [YMR313C] | -
r_3268_4: TAG lipase (1-16:1, 2-16:1, 3-16:0), lipid particle | triglyceride (1-16:1, 2-16:1, 3-16:0) + H2O → palmitate + H+ + diglyceride (1-16:1, 2-16:1) | lipid particle | - | TGL5 [YOR081C] | -
r_3270_1: TAG lipase (1-16:1, 2-16:1, 3-18:0), lipid particle | triglyceride (1-16:1, 2-16:1, 3-18:0) + H2O → stearate + H+ + diglyceride (1-16:1, 2-16:1) | lipid particle | - | LDH1 [YBR204C] | -
r_3270_2: TAG lipase (1-16:1, 2-16:1, 3-18:0), lipid particle | triglyceride (1-16:1, 2-16:1, 3-18:0) + H2O → stearate + H+ + diglyceride (1-16:1, 2-16:1) | lipid particle | - | TGL4 [YKR089C] | -
r_3270_3: TAG lipase (1-16:1, 2-16:1, 3-18:0), lipid particle | triglyceride (1-16:1, 2-16:1, 3-18:0) + H2O → stearate + H+ + diglyceride (1-16:1, 2-16:1) | lipid particle | - | TGL3 [YMR313C] | -
r_3270_4: TAG lipase (1-16:1, 2-16:1, 3-18:0), lipid particle | triglyceride (1-16:1, 2-16:1, 3-18:0) + H2O → stearate + H+ + diglyceride (1-16:1, 2-16:1) | lipid particle | - | TGL5 [YOR081C] | -
r_3272_1: TAG lipase (1-18:0, 2-16:1, 3-16:0), lipid particle | triglyceride (1-18:0, 2-16:1, 3-16:0) + H2O → palmitate + H+ + diglyceride (1-18:0, 2-16:1) | lipid particle | - | LDH1 [YBR204C] | -
r_3272_2: TAG lipase (1-18:0, 2-16:1, 3-16:0), lipid particle | triglyceride (1-18:0, 2-16:1, 3-16:0) + H2O → palmitate + H+ + diglyceride (1-18:0, 2-16:1) | lipid particle | - | TGL4 [YKR089C] | -
r_3272_3: TAG lipase (1-18:0, 2-16:1, 3-16:0), lipid particle | triglyceride (1-18:0, 2-16:1, 3-16:0) + H2O → palmitate + H+ + diglyceride (1-18:0, 2-16:1) | lipid particle | - | TGL3 [YMR313C] | -
r_3272_4: TAG lipase (1-18:0, 2-16:1, 3-16:0), lipid particle | triglyceride (1-18:0, 2-16:1, 3-16:0) + H2O → palmitate + H+ + diglyceride (1-18:0, 2-16:1) | lipid particle | - | TGL5 [YOR081C] | -
r_3275_1: TAG lipase (1-18:0, 2-16:1, 3-18:1), lipid particle | triglyceride (1-18:0, 2-16:1, 3-18:1) + H2O → oleate + H+ + diglyceride (1-18:0, 2-16:1) | lipid particle | - | LDH1 [YBR204C] | -
r_3275_2: TAG lipase (1-18:0, 2-16:1, 3-18:1), lipid particle | triglyceride (1-18:0, 2-16:1, 3-18:1) + H2O → oleate + H+ + diglyceride (1-18:0, 2-16:1) | lipid particle | - | TGL4 [YKR089C] | -
r_3275_3: TAG lipase (1-18:0, 2-16:1, 3-18:1), lipid particle | triglyceride (1-18:0, 2-16:1, 3-18:1) + H2O → oleate + H+ + diglyceride (1-18:0, 2-16:1) | lipid particle | - | TGL3 [YMR313C] | -
r_3275_4: TAG lipase (1-18:0, 2-16:1, 3-18:1), lipid particle | triglyceride (1-18:0, 2-16:1, 3-18:1) + H2O → oleate + H+ + diglyceride (1-18:0, 2-16:1) | lipid particle | - | TGL5 [YOR081C] | -
r_3276_1: TAG lipase (1-18:1, 2-16:1, 3-16:0), lipid particle | triglyceride (1-18:1, 2-16:1, 3-16:0) + H2O → palmitate + H+ + diglyceride (1-18:1, 2-16:1) | lipid particle | - | LDH1 [YBR204C] | -
r_3276_2: TAG lipase (1-18:1, 2-16:1, 3-16:0), lipid particle | triglyceride (1-18:1, 2-16:1, 3-16:0) + H2O → palmitate + H+ + diglyceride (1-18:1, 2-16:1) | lipid particle | - | TGL4 [YKR089C] | -
r_3276_3: TAG lipase (1-18:1, 2-16:1, 3-16:0), lipid particle | triglyceride (1-18:1, 2-16:1, 3-16:0) + H2O → palmitate + H+ + diglyceride (1-18:1, 2-16:1) | lipid particle | - | TGL3 [YMR313C] | -
r_3276_4: TAG lipase (1-18:1, 2-16:1, 3-16:0), lipid particle | triglyceride (1-18:1, 2-16:1, 3-16:0) + H2O → palmitate + H+ + diglyceride (1-18:1, 2-16:1) | lipid particle | - | TGL5 [YOR081C] | -
r_3277_1: TAG lipase (1-18:1, 2-16:1, 3-16:1), lipid particle | triglyceride (1-18:1, 2-16:1, 3-16:1) + H2O → palmitoleate + H+ + diglyceride (1-18:1, 2-16:1) | lipid particle | - | LDH1 [YBR204C] | -
r_3277_2: TAG lipase (1-18:1, 2-16:1, 3-16:1), lipid particle | triglyceride (1-18:1, 2-16:1, 3-16:1) + H2O → palmitoleate + H+ + diglyceride (1-18:1, 2-16:1) | lipid particle | - | TGL4 [YKR089C] | -
r_3277_3: TAG lipase (1-18:1, 2-16:1, 3-16:1), lipid particle | triglyceride (1-18:1, 2-16:1, 3-16:1) + H2O → palmitoleate + H+ + diglyceride (1-18:1, 2-16:1) | lipid particle | - | TGL3 [YMR313C] | -
r_3277_4: TAG lipase (1-18:1, 2-16:1, 3-16:1), lipid particle | triglyceride (1-18:1, 2-16:1, 3-16:1) + H2O → palmitoleate + H+ + diglyceride (1-18:1, 2-16:1) | lipid particle | - | TGL5 [YOR081C] | -
r_3278_1: TAG lipase (1-18:1, 2-16:1, 3-18:0), lipid particle | triglyceride (1-18:1, 2-16:1, 3-18:0) + H2O → stearate + H+ + diglyceride (1-18:1, 2-16:1) | lipid particle | - | LDH1 [YBR204C] | -
r_3278_2: TAG lipase (1-18:1, 2-16:1, 3-18:0), lipid particle | triglyceride (1-18:1, 2-16:1, 3-18:0) + H2O → stearate + H+ + diglyceride (1-18:1, 2-16:1) | lipid particle | - | TGL4 [YKR089C] | -
r_3278_3: TAG lipase (1-18:1, 2-16:1, 3-18:0), lipid particle | triglyceride (1-18:1, 2-16:1, 3-18:0) + H2O → stearate + H+ + diglyceride (1-18:1, 2-16:1) | lipid particle | - | TGL3 [YMR313C] | -
r_3278_4: TAG lipase (1-18:1, 2-16:1, 3-18:0), lipid particle | triglyceride (1-18:1, 2-16:1, 3-18:0) + H2O → stearate + H+ + diglyceride (1-18:1, 2-16:1) | lipid particle | - | TGL5 [YOR081C] | -
r_3281_1: TAG lipase (1-16:0, 2-18:1, 3-16:1), lipid particle | triglyceride (1-16:0, 2-18:1, 3-16:1) + H2O → palmitoleate + H+ + diglyceride (1-16:0, 2-18:1) | lipid particle | - | LDH1 [YBR204C] | -
r_3281_2: TAG lipase (1-16:0, 2-18:1, 3-16:1), lipid particle | triglyceride (1-16:0, 2-18:1, 3-16:1) + H2O → palmitoleate + H+ + diglyceride (1-16:0, 2-18:1) | lipid particle | - | TGL4 [YKR089C] | -
r_3281_3: TAG lipase (1-16:0, 2-18:1, 3-16:1), lipid particle | triglyceride (1-16:0, 2-18:1, 3-16:1) + H2O → palmitoleate + H+ + diglyceride (1-16:0, 2-18:1) | lipid particle | - | TGL3 [YMR313C] | -
r_3281_4: TAG lipase (1-16:0, 2-18:1, 3-16:1), lipid particle | triglyceride (1-16:0, 2-18:1, 3-16:1) + H2O → palmitoleate + H+ + diglyceride (1-16:0, 2-18:1) | lipid particle | - | TGL5 [YOR081C] | -
r_3283_1: TAG lipase (1-16:0, 2-18:1, 3-18:1), lipid particle | triglyceride (1-16:0, 2-18:1, 3-18:1) + H2O → oleate + H+ + diglyceride (1-16:0, 2-18:1) | lipid particle | - | LDH1 [YBR204C] | -
r_3283_2: TAG lipase (1-16:0, 2-18:1, 3-18:1), lipid particle | triglyceride (1-16:0, 2-18:1, 3-18:1) + H2O → oleate + H+ + diglyceride (1-16:0, 2-18:1) | lipid particle | - | TGL4 [YKR089C] | -
r_3283_3: TAG lipase (1-16:0, 2-18:1, 3-18:1), lipid particle | triglyceride (1-16:0, 2-18:1, 3-18:1) + H2O → oleate + H+ + diglyceride (1-16:0, 2-18:1) | lipid particle | - | TGL3 [YMR313C] | -
r_3283_4: TAG lipase (1-16:0, 2-18:1, 3-18:1), lipid particle | triglyceride (1-16:0, 2-18:1, 3-18:1) + H2O → oleate + H+ + diglyceride (1-16:0, 2-18:1) | lipid particle | - | TGL5 [YOR081C] | -
r_3284_1: TAG lipase (1-16:1, 2-18:1, 3-16:0), lipid particle | triglyceride (1-16:1, 2-18:1, 3-16:0) + H2O → palmitate + H+ + diglyceride (1-16:1, 2-18:1) | lipid particle | - | LDH1 [YBR204C] | -
r_3284_2: TAG lipase (1-16:1, 2-18:1, 3-16:0), lipid particle | triglyceride (1-16:1, 2-18:1, 3-16:0) + H2O → palmitate + H+ + diglyceride (1-16:1, 2-18:1) | lipid particle | - | TGL4 [YKR089C] | -
r_3284_3: TAG lipase (1-16:1, 2-18:1, 3-16:0), lipid particle | triglyceride (1-16:1, 2-18:1, 3-16:0) + H2O → palmitate + H+ + diglyceride (1-16:1, 2-18:1) | lipid particle | - | TGL3 [YMR313C] | -
r_3284_4: TAG lipase (1-16:1, 2-18:1, 3-16:0), lipid particle | triglyceride (1-16:1, 2-18:1, 3-16:0) + H2O → palmitate + H+ + diglyceride (1-16:1, 2-18:1) | lipid particle | - | TGL5 [YOR081C] | -
r_3285_1: TAG lipase (1-16:1, 2-18:1, 3-16:1), lipid particle | triglyceride (1-16:1, 2-18:1, 3-16:1) + H2O → palmitoleate + H+ + diglyceride (1-16:1, 2-18:1) | lipid particle | - | LDH1 [YBR204C] | -
r_3285_2: TAG lipase (1-16:1, 2-18:1, 3-16:1), lipid particle | triglyceride (1-16:1, 2-18:1, 3-16:1) + H2O → palmitoleate + H+ + diglyceride (1-16:1, 2-18:1) | lipid particle | - | TGL4 [YKR089C] | -
r_3285_3: TAG lipase (1-16:1, 2-18:1, 3-16:1), lipid particle | triglyceride (1-16:1, 2-18:1, 3-16:1) + H2O → palmitoleate + H+ + diglyceride (1-16:1, 2-18:1) | lipid particle | - | TGL3 [YMR313C] | -
r_3285_4: TAG lipase (1-16:1, 2-18:1, 3-16:1), lipid particle | triglyceride (1-16:1, 2-18:1, 3-16:1) + H2O → palmitoleate + H+ + diglyceride (1-16:1, 2-18:1) | lipid particle | - | TGL5 [YOR081C] | -
r_3286_1: TAG lipase (1-16:1, 2-18:1, 3-18:0), lipid particle | triglyceride (1-16:1, 2-18:1, 3-18:0) + H2O → stearate + H+ + diglyceride (1-16:1, 2-18:1) | lipid particle | - | LDH1 [YBR204C] | -
r_3286_2: TAG lipase (1-16:1, 2-18:1, 3-18:0), lipid particle | triglyceride (1-16:1, 2-18:1, 3-18:0) + H2O → stearate + H+ + diglyceride (1-16:1, 2-18:1) | lipid particle | - | TGL4 [YKR089C] | -
r_3286_3: TAG lipase (1-16:1, 2-18:1, 3-18:0), lipid particle | triglyceride (1-16:1, 2-18:1, 3-18:0) + H2O → stearate + H+ + diglyceride (1-16:1, 2-18:1) | lipid particle | - | TGL3 [YMR313C] | -
r_3286_4: TAG lipase (1-16:1, 2-18:1, 3-18:0), lipid particle | triglyceride (1-16:1, 2-18:1, 3-18:0) + H2O → stearate + H+ + diglyceride (1-16:1, 2-18:1) | lipid particle | - | TGL5 [YOR081C] | -
r_3289_1: TAG lipase (1-18:0, 2-18:1, 3-16:1), lipid particle | triglyceride (1-18:0, 2-18:1, 3-16:1) + H2O → palmitoleate + H+ + diglyceride (1-18:0, 2-18:1) | lipid particle | - | LDH1 [YBR204C] | -
r_3289_2: TAG lipase (1-18:0, 2-18:1, 3-16:1), lipid particle | triglyceride (1-18:0, 2-18:1, 3-16:1) + H2O → palmitoleate + H+ + diglyceride (1-18:0, 2-18:1) | lipid particle | - | TGL4 [YKR089C] | -
r_3289_3: TAG lipase (1-18:0, 2-18:1, 3-16:1), lipid particle | triglyceride (1-18:0, 2-18:1, 3-16:1) + H2O → palmitoleate + H+ + diglyceride (1-18:0, 2-18:1) | lipid particle | - | TGL3 [YMR313C] | -
r_3289_4: TAG lipase (1-18:0, 2-18:1, 3-16:1), lipid particle | triglyceride (1-18:0, 2-18:1, 3-16:1) + H2O → palmitoleate + H+ + diglyceride (1-18:0, 2-18:1) | lipid particle | - | TGL5 [YOR081C] | -
r_3290_1: TAG lipase (1-18:0, 2-18:1, 3-18:0), lipid particle | triglyceride (1-18:0, 2-18:1, 3-18:0) + H2O → stearate + H+ + diglyceride (1-18:0, 2-18:1) | lipid particle | - | LDH1 [YBR204C] | -
r_3290_2: TAG lipase (1-18:0, 2-18:1, 3-18:0), lipid particle | triglyceride (1-18:0, 2-18:1, 3-18:0) + H2O → stearate + H+ + diglyceride (1-18:0, 2-18:1) | lipid particle | - | TGL4 [YKR089C] | -
r_3290_3: TAG lipase (1-18:0, 2-18:1, 3-18:0), lipid particle | triglyceride (1-18:0, 2-18:1, 3-18:0) + H2O → stearate + H+ + diglyceride (1-18:0, 2-18:1) | lipid particle | - | TGL3 [YMR313C] | -
r_3290_4: TAG lipase (1-18:0, 2-18:1, 3-18:0), lipid particle | triglyceride (1-18:0, 2-18:1, 3-18:0) + H2O → stearate + H+ + diglyceride (1-18:0, 2-18:1) | lipid particle | - | TGL5 [YOR081C] | -
r_3291_1: TAG lipase (1-18:0, 2-18:1, 3-18:1), lipid particle | triglyceride (1-18:0, 2-18:1, 3-18:1) + H2O → oleate + H+ + diglyceride (1-18:0, 2-18:1) | lipid particle | - | LDH1 [YBR204C] | -
r_3291_2: TAG lipase (1-18:0, 2-18:1, 3-18:1), lipid particle | triglyceride (1-18:0, 2-18:1, 3-18:1) + H2O → oleate + H+ + diglyceride (1-18:0, 2-18:1) | lipid particle | - | TGL4 [YKR089C] | -
r_3291_3: TAG lipase (1-18:0, 2-18:1, 3-18:1), lipid particle | triglyceride (1-18:0, 2-18:1, 3-18:1) + H2O → oleate + H+ + diglyceride (1-18:0, 2-18:1) | lipid particle | - | TGL3 [YMR313C] | -
r_3291_4: TAG lipase (1-18:0, 2-18:1, 3-18:1), lipid particle | triglyceride (1-18:0, 2-18:1, 3-18:1) + H2O → oleate + H+ + diglyceride (1-18:0, 2-18:1) | lipid particle | - | TGL5 [YOR081C] | -
r_3293_1: TAG lipase (1-18:1, 2-18:1, 3-16:1), lipid particle | triglyceride (1-18:1, 2-18:1, 3-16:1) + H2O → palmitoleate + H+ + diglyceride (1-18:1, 2-18:1) | lipid particle | - | LDH1 [YBR204C] | -
r_3293_2: TAG lipase (1-18:1, 2-18:1, 3-16:1), lipid particle | triglyceride (1-18:1, 2-18:1, 3-16:1) + H2O → palmitoleate + H+ + diglyceride (1-18:1, 2-18:1) | lipid particle | - | TGL4 [YKR089C] | -
r_3293_3: TAG lipase (1-18:1, 2-18:1, 3-16:1), lipid particle | triglyceride (1-18:1, 2-18:1, 3-16:1) + H2O → palmitoleate + H+ + diglyceride (1-18:1, 2-18:1) | lipid particle | - | TGL3 [YMR313C] | -
r_3293_4: TAG lipase (1-18:1, 2-18:1, 3-16:1), lipid particle | triglyceride (1-18:1, 2-18:1, 3-16:1) + H2O → palmitoleate + H+ + diglyceride (1-18:1, 2-18:1) | lipid particle | - | TGL5 [YOR081C] | -
r_3294_1: TAG lipase (1-18:1, 2-18:1, 3-18:0), lipid particle | triglyceride (1-18:1, 2-18:1, 3-18:0) + H2O → stearate + H+ + diglyceride (1-18:1, 2-18:1) | lipid particle | - | LDH1 [YBR204C] | -
r_3294_2: TAG lipase (1-18:1, 2-18:1, 3-18:0), lipid particle | triglyceride (1-18:1, 2-18:1, 3-18:0) + H2O → stearate + H+ + diglyceride (1-18:1, 2-18:1) | lipid particle | - | TGL4 [YKR089C] | -
r_3294_3: TAG lipase (1-18:1, 2-18:1, 3-18:0), lipid particle | triglyceride (1-18:1, 2-18:1, 3-18:0) + H2O → stearate + H+ + diglyceride (1-18:1, 2-18:1) | lipid particle | - | TGL3 [YMR313C] | -
r_3294_4: TAG lipase (1-18:1, 2-18:1, 3-18:0), lipid particle | triglyceride (1-18:1, 2-18:1, 3-18:0) + H2O → stearate + H+ + diglyceride (1-18:1, 2-18:1) | lipid particle | - | TGL5 [YOR081C] | -
r_3308: MAG lipase (1-16:0), lipid particle | H2O + 1-monoglyceride (16:0) → palmitate + H+ + glycerol | lipid particle | - | YJU3 [YKL094W] | -
r_3309: MAG lipase (1-16:1), lipid particle | H2O + 1-monoglyceride (16:1) → palmitoleate + H+ + glycerol | lipid particle | - | YJU3 [YKL094W] | -
r_3310: MAG lipase (1-18:0), lipid particle | H2O + 1-monoglyceride (18:0) → stearate + H+ + glycerol | lipid particle | - | YJU3 [YKL094W] | -
r_3311: MAG lipase (1-18:1), lipid particle | H2O + 1-monoglyceride (18:1) → oleate + H+ + glycerol | lipid particle | - | YJU3 [YKL094W] | -
r_3316: PC phospholipase A2 (1-16:0, 2-16:1), lipid particle | H2O + phosphatidylcholine (1-16:0, 2-16:1) → palmitoleate + H+ + 1-acylglycerophosphocholine (16:0) | lipid particle | - | TGL4 [YKR089C] | -
r_3317: PC phospholipase A2 (1-16:1, 2-16:1), lipid particle | H2O + phosphatidylcholine (1-16:1, 2-16:1) → palmitoleate + H+ + 1-acylglycerophosphocholine (16:1) | lipid particle | - | TGL4 [YKR089C] | -
r_3320: PC phospholipase A2 (1-16:0, 2-18:1), lipid particle | H2O + phosphatidylcholine (1-16:0, 2-18:1) → oleate + H+ + 1-acylglycerophosphocholine (16:0) | lipid particle | - | TGL4 [YKR089C] | -
r_3324: PE phospholipase A2 (1-16:0, 2-16:1), lipid particle | H2O + phosphatidylethanolamine (1-16:0, 2-16:1) → palmitoleate + H+ + 1-acylglycerophosphoethanolamine (16:0) | lipid particle | - | TGL4 [YKR089C] | -
r_3326: PE phospholipase A2 (1-18:0, 2-16:1), lipid particle | H2O + phosphatidylethanolamine (1-18:0, 2-16:1) → palmitoleate + H+ + 1-acylglycerophosphoethanolamine (18:0) | lipid particle | - | TGL4 [YKR089C] | -
r_3328: PE phospholipase A2 (1-16:0, 2-18:1), lipid particle | H2O + phosphatidylethanolamine (1-16:0, 2-18:1) → oleate + H+ + 1-acylglycerophosphoethanolamine (16:0) | lipid particle | - | TGL4 [YKR089C] | -
r_3329: PE phospholipase A2 (1-16:1, 2-18:1), lipid particle | H2O + phosphatidylethanolamine (1-16:1, 2-18:1) → oleate + H+ + 1-acylglycerophosphoethanolamine (16:1) | lipid particle | - | TGL4 [YKR089C] | -
r_3330: PE phospholipase A2 (1-18:0, 2-18:1), lipid particle | H2O + phosphatidylethanolamine (1-18:0, 2-18:1) → oleate + H+ + 1-acylglycerophosphoethanolamine (18:0) | lipid particle | - | TGL4 [YKR089C] | -
r_3331: PE phospholipase A2 (1-18:1, 2-18:1), lipid particle | H2O + phosphatidylethanolamine (1-18:1, 2-18:1) → oleate + H+ + 1-acylglycerophosphoethanolamine (18:1) | lipid particle | - | TGL4 [YKR089C] | -
r_4042: raffinose invertase | H2O + raffinose → D-fructose + melibiose | extracellular | - | - | -
r_4420: alpha-glucosidase | H2O + turanose ⇌ D-glucose + D-fructose | extracellular | - | - | -
r_3975: palmitate [cytoplasm] SLIME rxn | palmitate → 0.256429 C16:0 chain + 0.255421 fatty acid backbone | cytoplasm | - | - | -
r_3976: palmitoleate [cytoplasm] SLIME rxn | palmitoleate → 0.254413 C16:1 chain + 0.253405 fatty acid backbone | cytoplasm | - | - | -
r_3977: stearate [cytoplasm] SLIME rxn | stearate → 0.284483 C18:0 chain + 0.283475 fatty acid backbone | cytoplasm | - | - | -
r_1613: 5'-nucleotidase (AMP) | H2O + AMP → phosphate + adenosine | cytoplasm | - | - | -
r_0140: adenosine deaminase | H+ + H2O + adenosine + 3.16227e-05 YNL141W → ammonium + inosine | cytoplasm | - | AAH1 [YNL141W] | -
r_0951_fwd: inosine phosphorylase | phosphate + inosine + 6.6266e-05 YLR209C → hypoxanthine + alpha-D-ribose 1-phosphate(2-) | cytoplasm | - | PNP1 [YLR209C] | -
r_0907_1_fwd: phosphopentomutase | alpha-D-ribose 1-phosphate(2-) + 1.28133e-05 YKL127W → ribose-5-phosphate | cytoplasm | - | PGM1 [YKL127W] | -
r_0907_1_rvs: phosphopentomutase | ribose-5-phosphate + 1.8249e-05 YKL127W → alpha-D-ribose 1-phosphate(2-) | cytoplasm | - | PGM1 [YKL127W] | -
r_0907_2_fwd: phosphopentomutase | alpha-D-ribose 1-phosphate(2-) + 7.5443e-06 YMR105C → ribose-5-phosphate | cytoplasm | - | PGM2 [YMR105C] | -
r_0907_2_rvs: phosphopentomutase | ribose-5-phosphate + 9.43345e-05 YMR105C → alpha-D-ribose 1-phosphate(2-) | cytoplasm | - | PGM2 [YMR105C] | -
r_0907_3_fwd: phosphopentomutase | alpha-D-ribose 1-phosphate(2-) + 8.95585e-06 YMR278W → ribose-5-phosphate | cytoplasm | - | PRM15 [YMR278W] | -
r_0907_3_rvs: phosphopentomutase | ribose-5-phosphate + 7.103e-05 YMR278W → alpha-D-ribose 1-phosphate(2-) | cytoplasm | - | PRM15 [YMR278W] | -
r_0949_rvs: guanosine phosphorylase | guanine + alpha-D-ribose 1-phosphate(2-) + 5.45696e-05 YLR209C → phosphate + guanosine | cytoplasm | - | PNP1 [YLR209C] | -
r_0949_fwd: guanosine phosphorylase | phosphate + guanosine + 0.000165 YLR209C → guanine + alpha-D-ribose 1-phosphate(2-) | cytoplasm | - | PNP1 [YLR209C] | -
r_0951_rvs: inosine phosphorylase | hypoxanthine + alpha-D-ribose 1-phosphate(2-) + 0.000258758 YLR209C → phosphate + inosine | cytoplasm | - | PNP1 [YLR209C] | -
r_1850: insosine kinase | ATP + inosine → H+ + IMP + ADP | cytoplasm | - | - | -
r_0077: 5'-nucleotidase (IMP) | H2O + IMP + 2.56932e-05 YOR155C → phosphate + inosine | cytoplasm | - | ISN1 [YOR155C] | -
r_0153: adenylosuccinate synthase | IMP + GTP + L-aspartate + 4.98654e-05 YNL220W → 2 H+ + phosphate + adenylo-succinate + GDP | cytoplasm | - | ADE12 [YNL220W] | -
r_0152_fwd: adenylosuccinate lyase | adenylo-succinate + 1.30111e-05 YLR359W → AMP + fumarate | cytoplasm | - | ADE13 [YLR359W] | -
r_0152_rvs: adenylosuccinate lyase | AMP + fumarate + 9.16768e-06 YLR359W → adenylo-succinate | cytoplasm | - | ADE13 [YLR359W] | -
r_0207_rvs: argininosuccinate lyase | fumarate + L-arginine + 4.5855e-06 YHR018C → (N(omega)-L-arginino)succinic acid | cytoplasm | - | ARG4 [YHR018C] | -
r_0207_fwd: argininosuccinate lyase | (N(omega)-L-arginino)succinic acid + 2.07759e-05 YHR018C → fumarate + L-arginine | cytoplasm | - | ARG4 [YHR018C] | -
r_0452_fwd: fumarase, cytoplasmic | H2O + fumarate + 2.33469e-06 YPL262W → (S)-malate | cytoplasm | - | FUM1 [YPL262W] | -
r_0452_rvs: fumarase, cytoplasmic | (S)-malate + 6.0836e-06 YPL262W → H2O + fumarate | cytoplasm | - | FUM1 [YPL262W] | -
r_0453: dihydoorotic acid dehydrogenase | fumarate + (S)-dihydroorotate + 6.91808e-06 YKL216W → orotate + succinate | cytoplasm | - | URA1 [YKL216W] | -
r_0820_1_rvs: orotate phosphoribosyltransferase | PRPP + orotate + 2.23628e-06 YML106W → diphosphate + orotidine 5'-(dihydrogen phosphate) | cytoplasm | - | URA5 [YML106W] | -
r_0820_1_fwd: orotate phosphoribosyltransferase | diphosphate + orotidine 5'-(dihydrogen phosphate) + 7.14947e-05 YML106W → PRPP + orotate | cytoplasm | - | URA5 [YML106W] | -
r_0820_2_rvs: orotate phosphoribosyltransferase | PRPP + orotate + 4.41142e-06 YMR271C → diphosphate + orotidine 5'-(dihydrogen phosphate) | cytoplasm | - | URA10 [YMR271C] | -
r_0820_2_fwd: orotate phosphoribosyltransferase | diphosphate + orotidine 5'-(dihydrogen phosphate) + 1.36629e-05 YMR271C → PRPP + orotate | cytoplasm | - | URA10 [YMR271C] | -
r_0139_1: adenine phosphoribosyltransferase | adenine + PRPP + 4.53622e-06 YDR441C → AMP + diphosphate | cytoplasm | - | APT2 [YDR441C] | -
r_0139_2: adenine phosphoribosyltransferase | adenine + PRPP + 0.000208709 YML022W → AMP + diphosphate | cytoplasm | - | APT1 [YML022W] | -
r_0202: anthranilate phosphoribosyltransferase | PRPP + anthranilate + 0.000149641 YDR354W → diphosphate + N-(5-phospho-beta-D-ribosyl)anthranilate | cytoplasm | - | TRP4 [YDR354W] | -
r_0913: phosphoribosylanthranilate isomerase | N-(5-phospho-beta-D-ribosyl)anthranilate + 2.68191e-06 YDR007W → 1-(2-carboxyphenylamino)-1-deoxy-D-ribulose 5-phosphate | cytoplasm | - | TRP1 [YDR007W] | -
r_0566: indole-3-glycerol-phosphate synthase | H+ + 1-(2-carboxyphenylamino)-1-deoxy-D-ribulose 5-phosphate + 4.21938e-05 YKL211C → H2O + CO2 + 1-C-(indol-3-yl)glycerol 3-phosphate | cytoplasm | - | TRP3 [YKL211C] | -
r_1055: tryptophan synthase (indoleglycerol phosphate) | L-serine + 1-C-(indol-3-yl)glycerol 3-phosphate + 0.000151716 YGL026C → H2O + glyceraldehyde 3-phosphate + L-tryptophan | cytoplasm | - | TRP5 [YGL026C] | -
r_0450_rvs: fructose-bisphosphate aldolase | dihydroxyacetone phosphate + glyceraldehyde 3-phosphate + 0.000107399 YKL060C → D-fructose 1,6-bisphosphate | cytoplasm | - | FBA1 [YKL060C] | -
r_0449: fructose-bisphosphatase | H2O + D-fructose 1,6-bisphosphate + 5.26558e-05 YLR377C → phosphate + D-fructose 6-phosphate | cytoplasm | - | FBP1 [YLR377C] | -
r_0090_1: 6-phosphofructo-2-kinase | ATP + D-fructose 6-phosphate + 2.78089e-05 YIL107C → H+ + ADP + beta-D-fructose 2,6-bisphosphate | cytoplasm | - | PFK26 [YIL107C] | -
r_0448_1: fructose-2,6-bisphosphate 2-phosphatase | H2O + beta-D-fructose 2,6-bisphosphate + 8.19259e-05 YLR345W → phosphate + D-fructose 6-phosphate | cytoplasm | - | YLR345W | -
r_0090_2: 6-phosphofructo-2-kinase | ATP + D-fructose 6-phosphate + 8.11885e-07 YOL136C → H+ + ADP + beta-D-fructose 2,6-bisphosphate | cytoplasm | - | PFK27 [YOL136C] | -
r_0448_2: fructose-2,6-bisphosphate 2-phosphatase | H2O + beta-D-fructose 2,6-bisphosphate + 6.41699e-05 YJL155C → phosphate + D-fructose 6-phosphate | cytoplasm | - | FBP26 [YJL155C] | -
r_0467_rvs: glucose-6-phosphate isomerase | D-fructose 6-phosphate + 6.27995e-05 YBR196C → D-glucose 6-phosphate | cytoplasm | - | PGI1 [YBR196C] | -
r_0195_1: alpha,alpha-trehalose-phosphate synthase (UDP-forming) | UDP-D-glucose + D-glucose 6-phosphate + 1.26604e-05 YBR126C + 1.26604e-05 YDR074W + 1.26604e-05 YML100W → H+ + UDP + alpha,alpha-trehalose 6-phosphate | cytoplasm | - | TPS1 [YBR126C] and TPS2 [YDR074W] and TSL1 [YML100W] | -
r_1051_1: trehalose-phosphatase | H2O + alpha,alpha-trehalose 6-phosphate + 4.16965e-06 YBR126C + 4.16965e-06 YDR074W + 4.16965e-06 YML100W → phosphate + trehalose | cytoplasm | - | TPS1 [YBR126C] and TPS2 [YDR074W] and TSL1 [YML100W] | -
r_0194: alpha,alpha-trehalase | H2O + trehalose + 6.08635e-05 YDR001C → 2 D-glucose | cytoplasm | - | NTH1 [YDR001C] | -
r_0534_1: hexokinase (D-glucose:ATP) | ATP + D-glucose + 3.07879e-05 YLR446W → H+ + ADP + D-glucose 6-phosphate | cytoplasm | - | NGK1 [YLR446W] | -
r_0195_2: alpha,alpha-trehalose-phosphate synthase (UDP-forming) | UDP-D-glucose + D-glucose 6-phosphate + 9.66925e-06 YBR126C + 9.66925e-06 YDR074W + 9.66925e-06 YMR261C → H+ + UDP + alpha,alpha-trehalose 6-phosphate | cytoplasm | - | TPS1 [YBR126C] and TPS2 [YDR074W] and TPS3 [YMR261C] | -
r_1051_2: trehalose-phosphatase | H2O + alpha,alpha-trehalose 6-phosphate + 2.91199e-06 YBR126C + 2.91199e-06 YDR074W + 2.91199e-06 YMR261C → phosphate + trehalose | cytoplasm | - | TPS1 [YBR126C] and TPS2 [YDR074W] and TPS3 [YMR261C] | -
r_0466: glucose 6-phosphate dehydrogenase | NADP(+) + D-glucose 6-phosphate + 2.99758e-06 YNL241C → H+ + NADPH + 6-O-phosphono-D-glucono-1,5-lactone | cytoplasm | - | ZWF1 [YNL241C] | -
r_0091_1: 6-phosphogluconolactonase | H2O + 6-O-phosphono-D-glucono-1,5-lactone + 4.48173e-06 YGR248W → H+ + 6-phospho-D-gluconate | cytoplasm | - | SOL4 [YGR248W] | -
r_0889_1: phosphogluconate dehydrogenase | NADP(+) + 6-phospho-D-gluconate + 1.28256e-05 YGR256W → NADPH + CO2 + D-ribulose 5-phosphate | cytoplasm | - | GND2 [YGR256W] | -
r_0038: 3,4-dihydroxy-2-butanone-4-phosphate synthase | D-ribulose 5-phosphate + 0.000263666 YDR487C → H+ + formate + 2-hydroxy-3-oxobutyl phosphate | cytoplasm | - | RIB3 [YDR487C] | -
r_0967: riboflavin synthase | 2-hydroxy-3-oxobutyl phosphate + 5-amino-6-(D-ribitylamino)uracil + 0.0010752 YOL143C → H+ + 2 H2O + phosphate + 6,7-dimethyl-8-(1-D-ribityl)lumazine | cytoplasm | - | RIB4 [YOL143C] | -
r_0968: riboflavin synthase | H+ + 2 6,7-dimethyl-8-(1-D-ribityl)lumazine + 6.35106e-06 YBR256C → riboflavin + 5-amino-6-(D-ribitylamino)uracil | cytoplasm | - | RIB5 [YBR256C] | -
r_0965: riboflavin kinase | ATP + riboflavin + 4.93059e-05 YDR236C → H+ + ADP + FMN | cytoplasm | - | FMN1 [YDR236C] | -
r_0440: FMN adenylyltransferase | H+ + ATP + FMN + 0.00069503 YDL045C → diphosphate + FAD | cytoplasm | - | FAD1 [YDL045C] | -
r_0441: FMN reductase | 2 H+ + NADH + FMN + 0.000679764 YLR011W → NAD + FMNH2 | cytoplasm | - | LOT6 [YLR011W] | -
r_1000_fwd: fumarate reductase (FMN) | fumarate + FMNH2 + 9.8718e-05 YEL047C → H+ + FMN + succinate | cytoplasm | - | FRD1 [YEL047C] | -
r_0442: FMN reductase | 2 H+ + NADPH + FMN + 0.000265635 YLR011W → NADP(+) + FMNH2 | cytoplasm | - | LOT6 [YLR011W] | -
r_4273_fwd: ethylnitronate:oxygen 2-oxidoreductase (nitrite-forming) | oxygen + FMNH2 + Ethylnitronate + 6.00223e-05 YJR149W → 2 H+ + H2O + acetaldehyde + FMN + Nitrite | cytoplasm | - | YJR149W | -
r_0095_1: acetaldehyde condensation | 2 acetaldehyde + 0.000195425 YGR087C → (R)-acetoin | cytoplasm | - | PDC6 [YGR087C] | -
r_0003_rvs: (R,R)-butanediol dehydrogenase | (R)-acetoin + H+ + NADH + 3.02796e-07 YAL060W → (R,R)-2,3-butanediol + NAD | cytoplasm | - | BDH1 [YAL060W] | -
r_0003_fwd: (R,R)-butanediol dehydrogenase | (R,R)-2,3-butanediol + NAD + 3.77558e-07 YAL060W → (R)-acetoin + H+ + NADH | cytoplasm | - | BDH1 [YAL060W] | -
r_0095_2: acetaldehyde condensation | 2 acetaldehyde + 0.000143473 YLR044C → (R)-acetoin | cytoplasm | - | PDC1 [YLR044C] | -
r_0095_3: acetaldehyde condensation | 2 acetaldehyde + 0.000144956 YLR134W → (R)-acetoin | cytoplasm | - | PDC5 [YLR134W] | -
r_0173: aldehyde dehydrogenase (acetaldehyde, NADP) | H2O + NADP(+) + acetaldehyde + 7.75583e-06 YPL061W → 2 H+ + NADPH + acetate | cytoplasm | - | ALD6 [YPL061W] | -
r_0112_1: acetyl-CoA synthetase | CoA + ATP + acetate + 3.80343e-06 YAL054C → acetyl-CoA + AMP + diphosphate | cytoplasm | - | ACS1 [YAL054C] | -
r_0024_1: 2-isopropylmalate synthase | H2O + 3-methyl-2-oxobutanoate + acetyl-CoA + 6.58803e-06 YNL104C → H+ + 2-isopropylmalate + CoA | cytoplasm | - | LEU4 [YNL104C] | -
r_0023_rvs: 2-isopropylmalate hydratase | 2-isopropylmalate + 2.25529e-05 YGL009C → H2O + 2-isopropylmaleic acid | cytoplasm | - | LEU1 [YGL009C] | -
r_0023_fwd: 2-isopropylmalate hydratase | H2O + 2-isopropylmaleic acid + 4.51199e-05 YGL009C → 2-isopropylmalate | cytoplasm | - | LEU1 [YGL009C] | -
r_0060_rvs: 3-isopropylmalate dehydratase | H2O + 2-isopropylmaleic acid + 9.51833e-05 YGL009C → (2R,3S)-3-isopropylmalate | cytoplasm | - | LEU1 [YGL009C] | -
r_0059: 3-isopropylmalate 3-methyltransferase | (2R,3S)-3-isopropylmalate + S-adenosyl-L-methionine + 3.62815e-05 YER175C → 3-hydroxy-2-isopropyl-4-methoxy-4-oxobutanoate + S-adenosyl-L-homocysteine | cytoplasm | - | TMT1 [YER175C] | -
r_0144: adenosylhomocysteinase | H2O + S-adenosyl-L-homocysteine + 0.00018475 YER043C → L-homocysteine + adenosine | cytoplasm | - | SAH1 [YER043C] | -
r_0142: adenosine kinase | ATP + adenosine + 0.000153589 YJR105W → H+ + AMP + ADP | cytoplasm | - | ADO1 [YJR105W] | -
r_0085: 5-methyltetrahydropteroyltriglutamate-homocysteine S-methyltransferase | 5-methyltetrahydropteroyltri-L-glutamic acid + L-homocysteine + 0.000154236 YER091C → L-methionine + tetrahydropteroyltri-L-glutamic acid | cytoplasm | - | MET6 [YER091C] | -
r_0726_1: methionine adenosyltransferase | H2O + L-methionine + ATP + 4.20064e-05 YDR502C → phosphate + S-adenosyl-L-methionine + diphosphate | cytoplasm | - | SAM2 [YDR502C] | -
r_0145: adenosylmethionine decarboxylase | H+ + S-adenosyl-L-methionine + 2.4172e-05 YOL052C → CO2 + S-adenosylmethioninamine | cytoplasm | - | SPE2 [YOL052C] | -
r_1001: spermidine synthase | S-adenosylmethioninamine + putrescine + 0.000183649 YPR069C → H+ + 5'-S-methyl-5'-thioadenosine + spermidine | cytoplasm | - | SPE3 [YPR069C] | -
r_0075: 5'-methylthioadenosine phosphorylase | phosphate + 5'-S-methyl-5'-thioadenosine + 0.000140918 YLR017W → adenine + S-methyl-5-thio-alpha-D-ribose 1-phosphate | cytoplasm | - | MEU1 [YLR017W] | -
r_0138: adenine deaminase | H+ + H2O + adenine + 0.000212482 YNL141W → ammonium + hypoxanthine | cytoplasm | - | AAH1 [YNL141W] | -
r_0562: hypoxanthine phosphoribosyltransferase (Hypoxanthine) | hypoxanthine + PRPP + 2.51505e-05 YDR399W → IMP + diphosphate | cytoplasm | - | HPT1 [YDR399W] | -
r_0565_1: IMP dehydrogenase | NAD + H2O + IMP + 0.000454814 YHR216W → H+ + NADH + xanthosine-5-phosphate | cytoplasm | - | IMD2 [YHR216W] | -
r_0514: GMP synthase | H2O + L-glutamine + ATP + xanthosine-5-phosphate + 0.000104943 YMR217W → 2 H+ + L-glutamate + AMP + GMP + diphosphate | cytoplasm | - | GUA1 [YMR217W] | -
r_0528: guanylate kinase | GMP + ATP + 1.98576e-06 YDR454C → ADP + GDP | cytoplasm | - | GUK1 [YDR454C] | -
r_0529_fwd: guanylate kinase (GMP:dATP) | GMP + dATP + 5.24734e-07 YDR454C → GDP + dADP | cytoplasm | - | GUK1 [YDR454C] | -
r_0529_rvs: guanylate kinase (GMP:dATP) | GDP + dADP + 9.80768e-07 YDR454C → GMP + dATP | cytoplasm | - | GUK1 [YDR454C] | -
r_1723: dATP deamination | H+ + H2O + dATP → ammonium + dITP | cytoplasm | - | - | -
r_0802_rvs: nucleoside diphosphate kinase | ADP + dITP + 0.000181685 YKL067W → ATP + dIDP | cytoplasm | - | YNK1 [YKL067W] | -
r_0802_fwd: nucleoside diphosphate kinase | ATP + dIDP + 9.01972e-06 YKL067W → ADP + dITP | cytoplasm | - | YNK1 [YKL067W] | -
r_4266: Inosine triphosphate pyrophosphatase (ITPase) (Inosine triphosphatase) (EC 3.6.1.9) (Hydroxylaminopurine sensitivity protein 1) (Non-canonical purine NTP pyrophosphatase) (Non-standard purine NTP pyrophosphatase) (Nucleoside-triphosphate diphosphatase) (Nucleoside-triphosphate pyrophosphatase) (NTPase) | H2O + dATP + 2.64427e-06 YJR069C → H+ + dAMP + diphosphate | cytoplasm | - | HAM1 [YJR069C] | -
r_1614: 5'-nucleotidase (dAMP) | H2O + dAMP → phosphate + 2'-deoxyadenosine | cytoplasm | - | - | -
r_0328: deoxyadenosine deaminase | H+ + H2O + 2'-deoxyadenosine + 0.000523644 YNL141W → ammonium + 2'-deoxyinosine | cytoplasm | - | AAH1 [YNL141W] | -
r_1729_fwd: deoxyadenylate kinase | dAMP + ATP + 0.000345646 YDL166C → ADP + dADP | cytoplasm | - | FAP7 [YDL166C] | -
r_0796: nucleoside diphosphate kinase | ATP + dADP + 6.96134e-05 YKL067W → ADP + dATP | cytoplasm | - | YNK1 [YKL067W] | -
r_4335: Endopolyphosphatase (EC 3.6.1.10) (Deoxyadenosine triphosphate phosphohydrolase) (dATP phosphohydrolase) (EC 3.6.1.-) (Exopolyphosphatase) (EC 3.6.1.11) (Phosphate metabolism protein 5) | H2O + dATP + 2.2887e-05 YDR452W → H+ + phosphate + dADP | cytoplasm | - | PPN1 [YDR452W] | -
r_1725: dADP deamination | H+ + H2O + dADP → ammonium + dIDP | cytoplasm | - | - | -
r_1729_rvs: deoxyadenylate kinase | ADP + dADP + 0.000299358 YDL166C → dAMP + ATP | cytoplasm | - | FAP7 [YDL166C] | -
r_4050: DNA pseudoreaction | 0.0036 dAMP + 0.0024 dCMP + 0.0024 dGMP + 0.0036 dTMP → DNA | cytoplasm | - | - | -
r_1619: 5'-nucleotidase (GMP) | H2O + GMP + 0.000372759 YER037W → phosphate + guanosine | cytoplasm | - | PHM8 [YER037W] | -
r_1821: guanosine kinase | ATP + guanosine → H+ + GMP + ADP | cytoplasm | - | - | -
r_4049: RNA pseudoreaction | 0.0445348 AMP + 0.0445348 GMP + 0.0432762 CMP + 0.0579921 UMP → RNA | cytoplasm | - | - | -
r_0018_1_fwd: 2-aminoadipate transaminase | 2-oxoadipic acid + L-glutamate + 7.13658e-06 YER152C → 2-oxoglutarate + L-2-aminoadipate | cytoplasm | - | YER152C | -
r_0018_1_rvs: 2-aminoadipate transaminase | 2-oxoglutarate + L-2-aminoadipate + 2.91107e-05 YER152C → 2-oxoadipic acid + L-glutamate | cytoplasm | - | YER152C | -
r_0018_2_fwd: 2-aminoadipate transaminase | 2-oxoadipic acid + L-glutamate + 5.67109e-05 YGL202W → 2-oxoglutarate + L-2-aminoadipate | cytoplasm | - | ARO8 [YGL202W] | -